Chondroitin sulfate degradation in Homo sapiens
Subsystem of blankName (saracardoso/Metabolic_Models), a genome-scale metabolic model of Homo sapiens. It holds 44 reactions and 17 genes.

1. MAR07501
   chondroitin sulfate A (GalNAc4S-GlcA) proteoglycan + H2O → [protein]-L-serine + chondroitin sulfate A (GalNAc4S-GlcA), free chain  (lysosome)
   MetaNetX MNXR96921

2. MAR07502, EC 3.1.6.12
   chondroitin sulfate A (GalNAc4S-GlcA), free chain + H2O → chondroitin sulfate A (GalNAc4S-GlcA), degradation product 1 + H+ + sulfate  (lysosome)
   Genes: ARSB
   MetaNetX MNXR104179

3. MAR07504, EC 3.2.1.52
   chondroitin sulfate A (GalNAc4S-GlcA), degradation product 1 + H2O → chondroitin sulfate A (GalNAc4S-GlcA), degradation product 2 + N-acetylgalactosamine  (lysosome)
   Genes: HEXB or HEXD or HEXA
   MetaNetX MNXR101819

4. MAR07505, EC 3.2.1.31
   chondroitin sulfate A (GalNAc4S-GlcA), degradation product 2 + H2O → chondroitin sulfate A (GalNAc4S-GlcA), degradation product 3 + glucuronate  (lysosome)
   Genes: KL or GUSB
   MetaNetX MNXR100158

5. MAR07506, EC 3.1.6.12
   chondroitin sulfate A (GalNAc4S-GlcA), degradation product 3 + H2O → chondroitin sulfate A (GalNAc4S-GlcA), degradation product 4 + H+ + sulfate  (lysosome)
   Genes: ARSB
   MetaNetX MNXR104180

6. MAR07507, EC 3.2.1.35, 3.2.1.52
   chondroitin sulfate A (GalNAc4S-GlcA), degradation product 4 + H2O → chondroitin sulfate A (GalNAc4S-GlcA), degradation product 5 + N-acetylgalactosamine  (lysosome)
   Genes: HEXB or HYAL2 or HYAL4 or SPAM1 or HYAL1 or HEXD or HYAL3 or HEXA
   MetaNetX MNXR101828

7. MAR07508
   chondroitin sulfate A (GalNAc4S-GlcA), degradation product 5 + 4 H2O → D-xylose + 2 galactose + glucuronate + H+ + sulfate  (lysosome)
   MetaNetX MNXR101072

8. MAR07503, EC 3.2.1.35, 3.2.1.52
   chondroitin sulfate A (GalNAc4S-GlcA), free chain + 2 H2O → chondroitin sulfate A (GalNAc4S-GlcA), degradation product 2 + H+ + N-acetylgalactosamine + sulfate  (lysosome)
   Genes: HEXB or HYAL2 or HYAL4 or SPAM1 or HYAL1 or HEXD or HYAL3 or HEXA
   MetaNetX MNXR101846 Closed in the default model.

9. MAR07513
   chondroitin sulfate B - dermatan sulfate (IdoA2S-GalNAc4S) proteoglycan + H2O → [protein]-L-serine + chondroitin sulfate B - dermatan sulfate (IdoA2S-GalNAc4S), free chain  (lysosome)
   MetaNetX MNXR96922

10. MAR07514, EC 3.1.6.12
   chondroitin sulfate B - dermatan sulfate (IdoA2S-GalNAc4S), free chain + H2O → chondroitin sulfate B - dermatan sulfate (IdoA2S-GalNAc4S), degradation product 1 + H+ + sulfate  (lysosome)
   Genes: ARSB
   MetaNetX MNXR104181

11. MAR07516, EC 3.2.1.52
   chondroitin sulfate B - dermatan sulfate (IdoA2S-GalNAc4S), degradation product 1 + H2O → chondroitin sulfate B - dermatan sulfate (IdoA2S-GalNAc4S), degradation product 2 + N-acetylgalactosamine  (lysosome)
   Genes: HEXB or HEXD or HEXA
   MetaNetX MNXR101829

12. MAR07517, EC 3.1.6.13
   chondroitin sulfate B - dermatan sulfate (IdoA2S-GalNAc4S), degradation product 2 + H2O → chondroitin sulfate B - dermatan sulfate (IdoA2S-GalNAc4S), degradation product 3 + H+ + sulfate  (lysosome)
   Genes: IDS
   MetaNetX MNXR104161

13. MAR07518, EC 3.2.1.76
   chondroitin sulfate B - dermatan sulfate (IdoA2S-GalNAc4S), degradation product 3 + H2O → chondroitin sulfate A (GalNAc4S-GlcA), degradation product 3 + L-iduronic acid  (lysosome)
   Genes: IDUA
   MetaNetX MNXR100800

14. MAR07515, EC 3.2.1.35, 3.2.1.52
   chondroitin sulfate B - dermatan sulfate (IdoA2S-GalNAc4S), free chain + 2 H2O → chondroitin sulfate B - dermatan sulfate (IdoA2S-GalNAc4S), degradation product 2 + H+ + N-acetylgalactosamine + sulfate  (lysosome)
   Genes: HEXB or HYAL2 or HYAL4 or SPAM1 or HYAL1 or HEXD or HYAL3 or HEXA
   MetaNetX MNXR101850 Closed in the default model.

15. MAR07525
   chondroitin sulfate C (GalNAc6S-GlcA) proteoglycan + H2O → [protein]-L-serine + chondroitin sulfate C (GalNAc6S-GlcA), free chain  (lysosome)
   MetaNetX MNXR96923

16. MAR07526, EC 3.1.6.4, 3.2.1.18, 3.2.1.23, 3.4.16.5
   chondroitin sulfate C (GalNAc6S-GlcA), free chain + H2O → chondroitin sulfate C (GalNAc6S-GlcA), degradation product 1 + H+ + sulfate  (lysosome)
   Genes: CTSA and GALNS and GLB1 and NEU1
   MetaNetX MNXR104229

17. MAR07528, EC 3.2.1.52
   chondroitin sulfate C (GalNAc6S-GlcA), degradation product 1 + H2O → chondroitin sulfate C (GalNAc6S-GlcA), degradation product 2 + N-acetylgalactosamine  (lysosome)
   Genes: HEXB or HEXD or HEXA
   MetaNetX MNXR101830

18. MAR07529, EC 3.2.1.31
   chondroitin sulfate C (GalNAc6S-GlcA), degradation product 2 + H2O → chondroitin sulfate C (GalNAc6S-GlcA), degradation product 3 + glucuronate  (lysosome)
   Genes: KL or GUSB
   MetaNetX MNXR100159

19. MAR07530, EC 3.1.6.4, 3.2.1.18, 3.2.1.23, 3.4.16.5
   chondroitin sulfate C (GalNAc6S-GlcA), degradation product 3 + H2O → chondroitin sulfate C (GalNAc6S-GlcA), degradation product 4 + H+ + sulfate  (lysosome)
   Genes: CTSA and GALNS and GLB1 and NEU1
   MetaNetX MNXR104230

20. MAR07532, EC 3.2.1.52
   chondroitin sulfate C (GalNAc6S-GlcA), degradation product 4 + H2O → chondroitin sulfate C (GalNAc6S-GlcA), degradation product 5 + N-acetylgalactosamine  (lysosome)
   Genes: HEXB or HEXD or HEXA
   MetaNetX MNXR101831

21. MAR07533
   chondroitin sulfate C (GalNAc6S-GlcA), degradation product 5 + 4 H2O → D-xylose + 2 galactose + glucuronate + H+ + sulfate  (lysosome)
   MetaNetX MNXR101073

22. MAR07531, EC 3.2.1.52
   chondroitin sulfate C (GalNAc6S-GlcA), degradation product 3 + 2 H2O → chondroitin sulfate C (GalNAc6S-GlcA), degradation product 5 + H+ + N-acetylgalactosamine + sulfate  (lysosome)
   Genes: HEXB or HEXD or HEXA
   MetaNetX MNXR101852

23. MAR07527, EC 3.2.1.52
   chondroitin sulfate C (GalNAc6S-GlcA), free chain + 2 H2O → chondroitin sulfate C (GalNAc6S-GlcA), degradation product 2 + H+ + N-acetylgalactosamine + sulfate  (lysosome)
   Genes: HEXB or HEXD or HEXA
   MetaNetX MNXR101851

24. MAR07541
   chondroitin sulfate D (GlcNAc6S-GlcA2S) proteoglycan + H2O → [protein]-L-serine + chondroitin sulfate D (GlcNAc6S-GlcA2S), free chain  (lysosome)
   MetaNetX MNXR96924

25. MAR07542, EC 3.1.6.4, 3.2.1.18, 3.2.1.23, 3.4.16.5
   chondroitin sulfate D (GlcNAc6S-GlcA2S), free chain + H2O → chondroitin sulfate D (GlcNAc6S-GlcA2S), degradation product 1 + H+ + sulfate  (lysosome)
   Genes: CTSA and GALNS and GLB1 and NEU1
   MetaNetX MNXR104231

26. MAR07544, EC 3.2.1.52
   chondroitin sulfate D (GlcNAc6S-GlcA2S), degradation product 1 + H2O → chondroitin sulfate D (GlcNAc6S-GlcA2S), degradation product 2 + N-acetylgalactosamine  (lysosome)
   Genes: HEXB or HEXD or HEXA
   MetaNetX MNXR101832

27. MAR07545
   chondroitin sulfate D (GlcNAc6S-GlcA2S), degradation product 2 + H2O → chondroitin sulfate D (GlcNAc6S-GlcA2S), degradation product 3 + H+ + sulfate  (lysosome)
   MetaNetX MNXR104162

28. MAR07546, EC 3.2.1.31
   chondroitin sulfate D (GlcNAc6S-GlcA2S), degradation product 3 + H2O → chondroitin sulfate D (GlcNAc6S-GlcA2S), degradation product 4 + glucuronate  (lysosome)
   Genes: KL or GUSB
   MetaNetX MNXR100160

29. MAR07547, EC 3.1.6.4, 3.2.1.18, 3.2.1.23, 3.4.16.5
   chondroitin sulfate D (GlcNAc6S-GlcA2S), degradation product 4 + H2O → chondroitin sulfate D (GlcNAc6S-GlcA2S), degradation product 5 + H+ + sulfate  (lysosome)
   Genes: CTSA and GALNS and GLB1 and NEU1
   MetaNetX MNXR104232

30. MAR07549, EC 3.2.1.52
   chondroitin sulfate D (GlcNAc6S-GlcA2S), degradation product 5 + H2O → chondroitin sulfate D (GlcNAc6S-GlcA2S), degradation product 6 + N-acetylgalactosamine  (lysosome)
   Genes: HEXB or HEXD or HEXA
   MetaNetX MNXR101833

31. MAR07550
   chondroitin sulfate D (GlcNAc6S-GlcA2S), degradation product 6 + H2O → chondroitin sulfate C (GalNAc6S-GlcA), degradation product 5 + H+ + sulfate  (lysosome)
   MetaNetX MNXR104163

32. MAR07548, EC 3.2.1.52
   chondroitin sulfate D (GlcNAc6S-GlcA2S), degradation product 4 + 2 H2O → chondroitin sulfate D (GlcNAc6S-GlcA2S), degradation product 6 + H+ + N-acetylgalactosamine + sulfate  (lysosome)
   Genes: HEXB or HEXD or HEXA
   MetaNetX MNXR101854

33. MAR07543, EC 3.2.1.52
   chondroitin sulfate D (GlcNAc6S-GlcA2S), free chain + 2 H2O → chondroitin sulfate D (GlcNAc6S-GlcA2S), degradation product 2 + H+ + N-acetylgalactosamine + sulfate  (lysosome)
   Genes: HEXB or HEXD or HEXA
   MetaNetX MNXR101853

34. MAR07557
   chondroitin sulfate E (GalNAc4,6diS-GlcA) proteoglycan + H2O → [protein]-L-serine + chondroitin sulfate E (GalNAc4,6diS-GlcA), free chain  (lysosome)
   MetaNetX MNXR96925

35. MAR07558, EC 3.1.6.12
   chondroitin sulfate E (GalNAc4,6diS-GlcA), free chain + H2O → chondroitin sulfate E (GalNAc4,6diS-GlcA), degradation product 1 + H+ + sulfate  (lysosome)
   Genes: ARSB
   MetaNetX MNXR104182

36. MAR07560, EC 3.1.6.4, 3.2.1.18, 3.2.1.23, 3.4.16.5
   chondroitin sulfate E (GalNAc4,6diS-GlcA), degradation product 1 + H2O → chondroitin sulfate E (GalNAc4,6diS-GlcA), degradation product 2 + H+ + sulfate  (lysosome)
   Genes: CTSA and GALNS and GLB1 and NEU1
   MetaNetX MNXR104233

37. MAR07561, EC 3.2.1.52
   chondroitin sulfate E (GalNAc4,6diS-GlcA), degradation product 2 + H2O → chondroitin sulfate E (GalNAc4,6diS-GlcA), degradation product 3 + N-acetylgalactosamine  (lysosome)
   Genes: HEXB or HEXD or HEXA
   MetaNetX MNXR101834

38. MAR07562, EC 3.2.1.31
   chondroitin sulfate E (GalNAc4,6diS-GlcA), degradation product 3 + H2O → chondroitin sulfate E (GalNAc4,6diS-GlcA), degradation product 4 + glucuronate  (lysosome)
   Genes: KL or GUSB
   MetaNetX MNXR100161

39. MAR07563, EC 3.2.1.52
   chondroitin sulfate E (GalNAc4,6diS-GlcA), degradation product 4 + 3 H2O → chondroitin sulfate E (GalNAc4,6diS-GlcA), degradation product 7 + 2 H+ + N-acetylgalactosamine + 2 sulfate  (lysosome)
   Genes: HEXB or HEXD or HEXA
   MetaNetX MNXR101856

40. MAR07567
   chondroitin sulfate E (GalNAc4,6diS-GlcA), degradation product 7 + 5 H2O → D-xylose + 2 galactose + glucuronate + 2 H+ + 2 sulfate  (lysosome)
   MetaNetX MNXR101074

41. MAR07564, EC 3.1.6.12
   chondroitin sulfate E (GalNAc4,6diS-GlcA), degradation product 4 + H2O → chondroitin sulfate E (GalNAc4,6diS-GlcA), degradation product 5 + H+ + sulfate  (lysosome)
   Genes: ARSB
   MetaNetX MNXR104183

42. MAR07565, EC 3.4.16.5, 3.2.1.35, 3.1.6.4, 3.2.1.23
   chondroitin sulfate E (GalNAc4,6diS-GlcA), degradation product 5 + H2O → chondroitin sulfate E (GalNAc4,6diS-GlcA), degradation product 6 + H+ + sulfate  (lysosome)
   Genes: CTSA or HYAL2 or HYAL4 or SPAM1 or HYAL1 or GALNS or GLB1 or HYAL3
   MetaNetX MNXR104234

43. MAR07566, EC 3.2.1.52
   chondroitin sulfate E (GalNAc4,6diS-GlcA), degradation product 6 + H2O → chondroitin sulfate E (GalNAc4,6diS-GlcA), degradation product 7 + N-acetylgalactosamine  (lysosome)
   Genes: HEXB or HEXD or HEXA
   MetaNetX MNXR101835

44. MAR07559, EC 3.2.1.35, 3.2.1.52
   chondroitin sulfate E (GalNAc4,6diS-GlcA), free chain + 3 H2O → chondroitin sulfate E (GalNAc4,6diS-GlcA), degradation product 3 + 2 H+ + N-acetylgalactosamine + 2 sulfate  (lysosome)
   Genes: HEXB or HYAL2 or HYAL4 or SPAM1 or HYAL1 or HEXD or HYAL3 or HEXA
   MetaNetX MNXR101855 Closed in the default model.